Glycine and Serine Metabolism in Actinomyces meyeri W712
Subsystem of EMBL GEMs Actinomyces meyeri W712, a genome-scale metabolic model of Actinomyces meyeri W712. It holds 9 reactions and 7 genes.
The model file names no subsystems; reactions are grouped by the subsystem or pathway that their identifiers have in BiGG, VMH, KEGG or MetaCyc, so a group may be only a fragment of its pathway.

- Nicotinamide adenine dinucleotide phosphate + D-Serine <-> 2-Aminomalonate semialdehyde + H+ + Nicotinamide adenine dinucleotide phosphate - reduced in the cytosol. D-serine dehydrogenase, encoded by WP_050694236.1.
- Nicotinamide adenine dinucleotide phosphate + L-Serine <-> 2-Aminomalonate semialdehyde + H+ + Nicotinamide adenine dinucleotide phosphate - reduced in the cytosol. L-serine dehydrogenase (EC 1.1.1.276), encoded by WP_050694236.1.
- 3-Phospho-D-glycerate + Nicotinamide adenine dinucleotide -> 3-Phosphohydroxypyruvate + H+ + Nicotinamide adenine dinucleotide - reduced in the cytosol. Phosphoglycerate dehydrogenase (EC 1.1.1.95), no gene assigned.
- 3-Phosphohydroxypyruvate + L-Glutamate -> 2-Oxoglutarate + O-Phospho-L-serine in the cytosol. Phosphoserine transaminase (EC 2.6.1.52), encoded by WP_050694270.1.
- H2O + O-Phospho-L-serine -> Phosphate + L-Serine in the cytosol. Phosphoserine phosphatase (L-serine) (EC 3.1.3.3), encoded by WP_050694673.1 or WP_082175956.1.
- L-Serine + 5,6,7,8-Tetrahydrofolate <-> Glycine + H2O + 5,10-Methylenetetrahydrofolate in the cytosol. Glycine hydroxymethyltransferase, reversible (EC 2.1.2.1), encoded by WP_050694399.1.
- Acetyl-CoA + Glycine <-> L-2-Amino-3-oxobutanoate + Coenzyme A in the cytosol. Glycine C-acetyltransferase (EC 2.3.1.37), no gene assigned.
- L-Serine -> Ammonium + Pyruvate in the cytosol. L-serine deaminase (EC 4.3.1.19), encoded by WP_050695414.1.
- Nicotinamide adenine dinucleotide + L-Threonine -> L-2-Amino-3-oxobutanoate + H+ + Nicotinamide adenine dinucleotide - reduced in the cytosol. L-threonine dehydrogenase (EC 1.1.1.103), encoded by WP_050695767.1.

Genes: WP_050694236.1, WP_050694399.1, WP_050694270.1, WP_050694673.1, WP_082175956.1, WP_050695414.1, WP_050695767.1